De Novo Triacylglycerol Biosynthesis TG(14:0/18:4(6Z,9Z,12Z,15Z)/20:4(5Z,8Z,11Z,14Z)) (SMP0095790, PW096813)

Organism: Drosophila melanogaster
Category: Metabolic

Description:
A triglyceride (TG, triacylglycerol, TAG, or triacylglyceride) is an ester derived from glycerol and three fatty acids. Triglycerides are the main constituents of body fat in humans and other animals, as well as vegetable fat (Wikipedia). De novo biosynthesis of triglycerides is also known as the phosphatidic acid pathway. All membrane-localized enzymes are coloured dark green in the image. First, dihydroxyacetone phosphate (or glycerone phosphate) from glycolysis is used by the cytoplasmic enzyme glycerol-3-phosphate dehydrogenase [NAD(+)] to synthesize sn-glycerol 3-phosphate. Second, the mitochondrial outer membrane enzyme glycerol-3-phosphate acyltransferase esterifies an acyl-group to the sn-1 position of sn-glycerol 3-phosphate to form 1-acyl-sn-glycerol 3-phosphate (lysophosphatidic acid or LPA). The next three steps are localized to the endoplasmic reticulum membrane. The enzyme 1-acyl-sn-glycerol-3-phosphate acyltransferase converts LPA into phosphatidic acid (1,2-diacyl-sn-glycerol 3-phosphate) by esterifying an acyl-group to the sn-2 position of the glycerol backbone. Next, phosphatidate phosphatase catalyzes the conversion of phosphatidic acid into diacylglycerol. Last, the enzyme diacylglycerol O-acyltransferase synthesizes triacylglycerol from diacylglycerol and a fatty acyl-CoA.

Reactions and transport:
1. NADH + Dihydroxyacetone phosphate + Hydrogen Ion => NAD + Glycerol 3-phosphate; catalyst: Glycerol-3-phosphate dehydrogenase [NAD(+)], cytoplasmic (Gpdh)
2. Tetradecanoyl-CoA + Glycerol 3-phosphate => Coenzyme A + LPA(14:0/0:0); catalyst: BcDNA.GH07066 (mino)
3. Transport: LPA(14:0/0:0) [Mitochondrial Outer Membrane] => LPA(14:0/0:0) [Endoplasmic Reticulum Membrane]
4. LPA(14:0/0:0) + Stearidonoyl-CoA => Coenzyme A + PA(14:0/18:4(6Z,9Z,12Z,15Z)); catalyst: 1-acyl-sn-glycerol-3-phosphate acyltransferase (Agpat1)
5. PA(14:0/18:4(6Z,9Z,12Z,15Z)) + Water => Phosphate + DG(14:0/18:4(6Z,9Z,12Z,15Z)/0:0); catalyst: Phosphatidate phosphatase (wun)
6. Arachidonyl-CoA + DG(14:0/18:4(6Z,9Z,12Z,15Z)/0:0) => Coenzyme A + TG(14:0/18:4(6Z,9Z,12Z,15Z)/20:4(5Z,8Z,11Z,14Z)); catalyst: O-acyltransferase (CG8112)

Linked pathways:
Glycolysis via Dihydroxyacetone phosphate

Proteins:
Putative phosphatidate phosphatase (wun, Q9V576); BcDNA.GH07066 (mino, Q9Y137); O-acyltransferase (CG8112, Q8MYW9); 1-acyl-sn-glycerol-3-phosphate acyltransferase (Agpat1, Q9VYJ4); Glycerol-3-phosphate dehydrogenase [NAD(+)], cytoplasmic (Gpdh, Q9VML0)

Metabolites:
Arachidonyl-CoA; Coenzyme A; DG(14:0/18:4(6Z,9Z,12Z,15Z)/0:0); Dihydroxyacetone phosphate; Glycerol 3-phosphate; Hydrogen Ion; LPA(14:0/0:0); NAD; NADH; PA(14:0/18:4(6Z,9Z,12Z,15Z)); Phosphate; Stearidonoyl-CoA; TG(14:0/18:4(6Z,9Z,12Z,15Z)/20:4(5Z,8Z,11Z,14Z)); Tetradecanoyl-CoA; Water